One subsystem of PlantCoreMetabolism v2.0.0 (cropsinsilico/tissue-specific-FBA-models), a genome-scale metabolic model of an organism or community that the file does not name: 6 reactions.

1. ARGINASE-RXN:Arginase, EC 3.5.3.1
   L-Arginine + H2O → L-ORNITHINE + Urea  (mitochondrion)

2. ORNITHINE-GLU-AMINOTRANSFERASE-RXN:Ornithine--oxo-acid aminotransferase, EC 2.6.1.13
   L-ORNITHINE + 2-KETOGLUTARATE ⇌ L-Glutamate + L GLUTAMATE GAMMA SEMIALDEHYDE  (mitochondrion)

3. SPONTPRO-RXN:NIL
   L GLUTAMATE GAMMA SEMIALDEHYDE ⇌ H+ + H2O + L-DELTA-PYRROLINE_5-CARBOXYLATE  (mitochondrion)

4. SPONTPRO-RXN:NIL
   L-GLUTAMATE-GAMMA-SEMIALDEHYDE_c ⇌ L-DELTA1-PYRROLINE-5-CARBOXYLATE_c + H2O  (cytoplasm)

5. PYRROLINECARBREDUCT-RXN:Pyrroline-5-carboxylate reductase, EC 1.5.1.2
   NADH + H+ + L-DELTA1-PYRROLINE-5-CARBOXYLATE_c → L-Proline + NAD  (cytoplasm)

6. PYRROLINECARBREDUCT-RXN:Pyrroline-5-carboxylate reductase, EC 1.5.1.2
   NADPH + H+ + L-DELTA1-PYRROLINE-5-CARBOXYLATE_c → L-Proline + NADP  (cytoplasm)

Subsystem: argininedegradationVI(arginase2pathway)